Automatically generated model for Zebrafish-Muscle-wt - Zebrafish-Muscle-wt (SimonLammmm/ad-pd-retinoid): Glycine, serine and threonine metabolism
Organism: an organism or community that the file does not name
8 reactions.
The model file names no subsystems; reactions are grouped by the subsystem or pathway that their identifiers have in BiGG, VMH, KEGG or MetaCyc, so a group may be only a fragment of its pathway.

- S-Adenosyl-L-methionine + Glycine -> S-Adenosyl-L-homocysteine + Sarcosine in the cytoplasm. S-Adenosyl-L-methionine:glycine N-methyltransferase [cytosol] (EC 2.1.1.20), no gene assigned.
- Acetyl-CoA + Glycine <-> CoA + L-2-Amino-3-oxobutanoate in the mitochondrial matrix. Acetyl-CoA:glycine C-acetyltransferase [mitochondria] (EC 2.3.1.29), no gene assigned.
- H+ + L-2-Amino-3-oxobutanoate -> CO2 + ammonioacetone in the mitochondrial matrix. L-2-amino-3-oxobutanoate decarboxylation, spontaneous [mitochondria] (EC 1.1.1.381), no gene assigned.
- 2-Oxoglutarate + Glycine <-> L-Glutamate + Glyoxylate in the mitochondrial matrix. Glycine:2-oxoglutarate aminotransferase [mitochondria] (EC 2.6.1.44), no gene assigned.
- NAD+ + CoA + 2-Oxobutanoate -> NADH + CO2 + Propanoyl-CoA in the cytoplasm. 2-Oxobutanoate dehydrogenase [cytosol] (EC 1.2.7.1), no gene assigned.
- Glycine + Lipoylprotein S2X -> CO2 + S Aminomethyldihydrolipoylprotein CH6NS2X in the mitochondrial matrix. glycine:lipoylprotein oxidoreductase (decarboxylating and acceptor-aminomethylating) [mitochondria] (EC 1.4.4.2), no gene assigned.
- 5,6,7,8-Tetrahydrofolate + S Aminomethyldihydrolipoylprotein CH6NS2X <-> Ammonia + 5,10-Methylenetetrahydrofolate + Dihydrolipolprotein H2S2X in the mitochondrial matrix. S-aminomethyldihydrolipoylprotein:(6S)-tetrahydrofolate aminomethyltransferase (ammonia-forming) [mitochondria] (EC 2.1.2.10), no gene assigned.
- NAD+ + Dihydrolipolprotein H2S2X -> NADH + H+ + Lipoylprotein S2X in the mitochondrial matrix. dihydrolipoylprotein:NAD+ oxidoreductase [mitochondria] (EC 1.8.1.4), no gene assigned.